GCA_030284685.1 (dienerlab/2026_strain_course): staphylopine biosynthesis
Organism: an organism or community that the file does not name
5 reactions and 1 gene.

1. glutamine racemase, EC 5.1.1.10, 5.1.1.1
   L-Glutamine ⇌ D-Glutamine  (cytosol)
   Genes: JASUZV010000004_1_103

2. serine racemase, EC 5.1.1.10, 5.1.1.1
   L-Serine ⇌ D-Serine  (cytosol)
   Genes: JASUZV010000004_1_103

3. ornithine racemase, EC 5.1.1.10, 5.1.1.1
   Ornithine ⇌ D-Ornithine  (cytosol)
   Genes: JASUZV010000004_1_103

4. 2-Amino-3-mercaptopropionic acid racemase, EC 5.1.1.10, 5.1.1.1
   L-Cysteine ⇌ D-Cysteine  (cytosol)
   Genes: JASUZV010000004_1_103

5. amino-acid racemase, EC 5.1.1.10, 5.1.1.1
   L-Amino acid ⇌ D-Amino acid  (cytosol)
   Genes: JASUZV010000004_1_103